One subsystem of AGORA2 Salmonella enterica subsp enterica serovar Agona str 10 A 05, a genome-scale metabolic model of Salmonella enterica subsp enterica serovar Agona str 10 A 05, version 2.01: 12 reactions and 18 genes.

reaction | equation | compartment | EC | gene rule | PMID
D-Glutamate hydro-lyase (cyclizing) | D-Glutamate <=> 5-Oxo-D-proline + Water | cytosol | - | SA10_RS18345 | -
glutamate racemase | D-Glutamate <=> L-glutamate | cytosol | 5.1.1.3 | 1265679.3.3691.peg | -
L-Alanine Transaminase | 2-Oxoglutarate + L-alanine <=> L-glutamate + Pyruvate | cytosol | 2.6.1.2 | 1265679.3.108.peg | -
ATP:L-glutamate 1-phosphotransferase | ATP + L-glutamate + proton <=> ADP + L-Glutamyl 1-phosphate | cytosol | - | WP_000111274.1 or SA10_RS08940 | -
Glutamine Synthetase | ATP + L-glutamate + Ammonium => ADP + L-glutamine + proton + hydrogenphosphate | cytosol | 6.3.1.2 | 1265679.3.3492_18.peg | -
glutaminase | L-glutamine + Water => L-glutamate + Ammonium | cytosol | 1.4.1.13, 1.4.7.1, 3.5.1.2, 3.5.1.38, 4.3.3.6, 6.3.4.2, 6.3.5.2, 6.3.5.4, 6.3.5.5 | 1265679.3.2036.peg | -
Glutamate Decarboxylase | L-glutamate + proton => 4-Aminobutanoate + Carbon dioxide | cytosol | 4.1.1.15 | WP_001278580.1 or WP_000978690.1 | -
4-aminobutyrate transaminase | 4-Aminobutanoate + 2-Oxoglutarate => L-glutamate + Succinic semialdehyde | cytosol | 2.6.1.19 | SA10_RS07015 | -
L-Glutamate:NADP+ oxidoreductase (transaminating) | 2 L-glutamate + Nicotinamide adenine dinucleotide phosphate <=> 2-Oxoglutarate + L-glutamine + proton + Nicotinamide adenine dinucleotide phosphate - reduced | cytosol | 1.4.1.13 | SA10_RS15425 and (SA10_RS15430 or SA10_RS18400 or SA10_RS19060) | -
glutamate synthase (NADH2) | 2-Oxoglutarate + L-glutamine + proton + Nicotinamide adenine dinucleotide - reduced => 2 L-glutamate + Nicotinamide adenine dinucleotide | cytosol | 1.4.1.13 | 1265679.3.1907_1.peg or 1265679.3.1908_2.peg or 1265679.3.2706_2.peg | -
1-pyrroline-5-carboxylate dehydrogenase | 1-Pyrroline-5-carboxylate + 2 Water + Nicotinamide adenine dinucleotide => L-glutamate + proton + Nicotinamide adenine dinucleotide - reduced | cytosol | 1.5.1.12 | SA10_RS20155 | -
1-pyrroline-5-carboxylate dehydrogenase | L-Glutamate 5-semialdehyde + Water + Nicotinamide adenine dinucleotide => L-glutamate + 2 proton + Nicotinamide adenine dinucleotide - reduced | cytosol | 1.5.1.12 | SA10_RS20155 | -

Subsystem: Glutamate metabolism